# Metabolic pathways - Paenibacillus protaetiae (part 1 of 7)
KEGG pathway pprt01100
Organism: Paenibacillus protaetiae (Prokaryotes > Bacteria > Bacilli > Paenibacillus)
Genes are placed on KEGG's reference pathway by orthology. The organism may not use every step.
Class: Pathway map

[Fatty acid biosynthesis, elongation (module M00083, complete in this genome)]
(1) Acetyl-[acyl-carrier protein] + Malonyl-[acyl-carrier protein] <=> Acetoacetyl-[acp]. Acetyl-[acyl-carrier protein] + Malonyl-[acyl-carrier protein] <=> Acetoacetyl-[acp] + CO2 + Acyl-carrier protein (R04355, EC 2.3.1.179). Catalysed by 3-oxoacyl-[acyl-carrier-protein] synthase II: fabF (ET464_03420), fabF (ET464_05775), ET464_06385, ET464_15635.
(2) Acetoacetyl-[acp] <=> (3R)-3-Hydroxybutanoyl-[acyl-carrier protein]. (3R)-3-Hydroxybutanoyl-[acyl-carrier protein] + NADP+ <=> Acetoacetyl-[acp] + NADPH + H+ (R04533, EC 1.1.1.100). Catalysed by 3-oxoacyl-[acyl-carrier protein] reductase: fabG (ET464_03410), ET464_03910, ET464_04945, ET464_12620, ET464_15485.
(3) (3R)-3-Hydroxybutanoyl-[acyl-carrier protein] <=> But-2-enoyl-[acyl-carrier protein]. (3R)-3-Hydroxybutanoyl-[acyl-carrier protein] <=> But-2-enoyl-[acyl-carrier protein] + H2O (R04428, EC 4.2.1.59). Catalysed by 3-hydroxyacyl-[acyl-carrier-protein] dehydratase: fabZ (ET464_16415).
(4) But-2-enoyl-[acyl-carrier protein] <=> Butyryl-[acp]. Butyryl-[acp] + NAD+ <=> But-2-enoyl-[acyl-carrier protein] + NADH + H+ (R04429, EC 1.3.1.9). Catalysed by enoyl-[acyl-carrier protein] reductase I: fabI (ET464_05750); enoyl-[acyl-carrier protein] reductase / trans-2-enoyl-CoA reductase (NAD+): ET464_08680. Alternatively: Butyryl-[acp] + NADP+ <=> But-2-enoyl-[acyl-carrier protein] + NADPH + H+ (R04430, EC 1.3.1.10). Catalysed by enoyl-[acyl-carrier protein] reductase I: fabI.
(5) Butyryl-[acp] + Malonyl-[acyl-carrier protein] <=> 3-Oxohexanoyl-[acp]. Butyryl-[acp] + Malonyl-[acyl-carrier protein] <=> 3-Oxohexanoyl-[acp] + CO2 + Acyl-carrier protein (R04952, EC 2.3.1.179). Catalysed by 3-oxoacyl-[acyl-carrier-protein] synthase II: fabF, ET464_06385, ET464_15635.
(6) 3-Oxohexanoyl-[acp] <=> (3R)-3-Hydroxyhexanoyl-[acyl-carrier protein]. (3R)-3-Hydroxyhexanoyl-[acyl-carrier protein] + NADP+ <=> 3-Oxohexanoyl-[acp] + NADPH + H+ (R04953, EC 1.1.1.100). Catalysed by 3-oxoacyl-[acyl-carrier protein] reductase: fabG, ET464_03910, ET464_04945, ET464_12620, ET464_15485.
(7) (3R)-3-Hydroxyhexanoyl-[acyl-carrier protein] <=> trans-Hex-2-enoyl-[acp]. (3R)-3-Hydroxyhexanoyl-[acyl-carrier protein] <=> trans-Hex-2-enoyl-[acp] + H2O (R04954, EC 4.2.1.59). Catalysed by 3-hydroxyacyl-[acyl-carrier-protein] dehydratase: fabZ.
(8) trans-Hex-2-enoyl-[acp] <=> Hexanoyl-[acp]. Hexanoyl-[acp] + NAD+ <=> trans-Hex-2-enoyl-[acp] + NADH + H+ (R04955, EC 1.3.1.9). Catalysed by enoyl-[acyl-carrier protein] reductase I: fabI; enoyl-[acyl-carrier protein] reductase / trans-2-enoyl-CoA reductase (NAD+): ET464_08680. Alternatively: Hexanoyl-[acp] + NADP+ <=> trans-Hex-2-enoyl-[acp] + NADPH + H+ (R04956, EC 1.3.1.10). Catalysed by enoyl-[acyl-carrier protein] reductase I: fabI.
(9) Hexanoyl-[acp] + Malonyl-[acyl-carrier protein] <=> 3-Oxooctanoyl-[acp]. Hexanoyl-[acp] + Malonyl-[acyl-carrier protein] <=> 3-Oxooctanoyl-[acp] + CO2 + Acyl-carrier protein (R04957, EC 2.3.1.179). Catalysed by 3-oxoacyl-[acyl-carrier-protein] synthase II: fabF, ET464_06385, ET464_15635.
(10) 3-Oxooctanoyl-[acp] <=> (3R)-3-Hydroxyoctanoyl-[acyl-carrier protein]. (3R)-3-Hydroxyoctanoyl-[acyl-carrier protein] + NADP+ <=> 3-Oxooctanoyl-[acp] + NADPH + H+ (R04536, EC 1.1.1.100). Catalysed by 3-oxoacyl-[acyl-carrier protein] reductase: fabG, ET464_03910, ET464_04945, ET464_12620, ET464_15485.
(11) (3R)-3-Hydroxyoctanoyl-[acyl-carrier protein] <=> trans-Oct-2-enoyl-[acp]. (3R)-3-Hydroxyoctanoyl-[acyl-carrier protein] <=> trans-Oct-2-enoyl-[acp] + H2O (R04537, EC 4.2.1.59). Catalysed by 3-hydroxyacyl-[acyl-carrier-protein] dehydratase: fabZ.
(12) trans-Oct-2-enoyl-[acp] <=> Octanoyl-[acp]. Octanoyl-[acp] + NAD+ <=> trans-Oct-2-enoyl-[acp] + NADH + H+ (R04958, EC 1.3.1.9). Catalysed by enoyl-[acyl-carrier protein] reductase I: fabI; enoyl-[acyl-carrier protein] reductase / trans-2-enoyl-CoA reductase (NAD+): ET464_08680. Alternatively: Octanoyl-[acp] + NADP+ <=> trans-Oct-2-enoyl-[acp] + NADPH + H+ (R04959, EC 1.3.1.10). Catalysed by enoyl-[acyl-carrier protein] reductase I: fabI.
(13) Octanoyl-[acp] + Malonyl-[acyl-carrier protein] <=> 3-Oxodecanoyl-[acp]. Octanoyl-[acp] + Malonyl-[acyl-carrier protein] <=> 3-Oxodecanoyl-[acp] + CO2 + Acyl-carrier protein (R04960, EC 2.3.1.179). Catalysed by 3-oxoacyl-[acyl-carrier-protein] synthase II: fabF, ET464_06385, ET464_15635.
(14) 3-Oxodecanoyl-[acp] <=> (3R)-3-Hydroxydecanoyl-[acyl-carrier protein]. (3R)-3-Hydroxydecanoyl-[acyl-carrier protein] + NADP+ <=> 3-Oxodecanoyl-[acp] + NADPH (R04534, EC 1.1.1.100). Catalysed by 3-oxoacyl-[acyl-carrier protein] reductase: fabG, ET464_03910, ET464_04945, ET464_12620, ET464_15485.
(15) (3R)-3-Hydroxydecanoyl-[acyl-carrier protein] <=> trans-Dec-2-enoyl-[acp]. (3R)-3-Hydroxydecanoyl-[acyl-carrier protein] <=> trans-Dec-2-enoyl-[acp] + H2O (R04535, EC 4.2.1.59). Catalysed by 3-hydroxyacyl-[acyl-carrier-protein] dehydratase: fabZ.
(16) trans-Dec-2-enoyl-[acp] <=> Decanoyl-[acp]. Decanoyl-[acp] + NAD+ <=> trans-Dec-2-enoyl-[acp] + NADH + H+ (R04961, EC 1.3.1.9). Catalysed by enoyl-[acyl-carrier protein] reductase I: fabI; enoyl-[acyl-carrier protein] reductase / trans-2-enoyl-CoA reductase (NAD+): ET464_08680. Alternatively: Decanoyl-[acp] + NADP+ <=> trans-Dec-2-enoyl-[acp] + NADPH + H+ (R04962, EC 1.3.1.10). Catalysed by enoyl-[acyl-carrier protein] reductase I: fabI.
(17) Decanoyl-[acp] + Malonyl-[acyl-carrier protein] <=> 3-Oxododecanoyl-[acp]. Decanoyl-[acp] + Malonyl-[acyl-carrier protein] <=> 3-Oxododecanoyl-[acp] + CO2 + Acyl-carrier protein (R04963, EC 2.3.1.179). Catalysed by 3-oxoacyl-[acyl-carrier-protein] synthase II: fabF, ET464_06385, ET464_15635.
(18) 3-Oxododecanoyl-[acp] <=> (3R)-3-Hydroxydodecanoyl-[acyl-carrier protein]. (3R)-3-Hydroxydodecanoyl-[acyl-carrier protein] + NADP+ <=> 3-Oxododecanoyl-[acp] + NADPH + H+ (R04964, EC 1.1.1.100). Catalysed by 3-oxoacyl-[acyl-carrier protein] reductase: fabG, ET464_03910, ET464_04945, ET464_12620, ET464_15485.
(19) (3R)-3-Hydroxydodecanoyl-[acyl-carrier protein] <=> trans-Dodec-2-enoyl-[acp]. (3R)-3-Hydroxydodecanoyl-[acyl-carrier protein] <=> trans-Dodec-2-enoyl-[acp] + H2O (R04965, EC 4.2.1.59). Catalysed by 3-hydroxyacyl-[acyl-carrier-protein] dehydratase: fabZ.
(20) trans-Dodec-2-enoyl-[acp] <=> Dodecanoyl-[acyl-carrier protein]. Dodecanoyl-[acyl-carrier protein] + NAD+ <=> trans-Dodec-2-enoyl-[acp] + NADH + H+ (R04724, EC 1.3.1.9). Catalysed by enoyl-[acyl-carrier protein] reductase I: fabI; enoyl-[acyl-carrier protein] reductase / trans-2-enoyl-CoA reductase (NAD+): ET464_08680. Alternatively: Dodecanoyl-[acyl-carrier protein] + NADP+ <=> trans-Dodec-2-enoyl-[acp] + NADPH + H+ (R04725, EC 1.3.1.10). Catalysed by enoyl-[acyl-carrier protein] reductase I: fabI.
(21) Dodecanoyl-[acyl-carrier protein] + Malonyl-[acyl-carrier protein] <=> 3-Oxotetradecanoyl-[acp]. Dodecanoyl-[acyl-carrier protein] + Malonyl-[acyl-carrier protein] <=> 3-Oxotetradecanoyl-[acp] + CO2 + Acyl-carrier protein (R04726, EC 2.3.1.179). Catalysed by 3-oxoacyl-[acyl-carrier-protein] synthase II: fabF, ET464_06385, ET464_15635.
(22) 3-Oxotetradecanoyl-[acp] <=> (3R)-3-Hydroxytetradecanoyl-[acyl-carrier protein]. (3R)-3-Hydroxytetradecanoyl-[acyl-carrier protein] + NADP+ <=> 3-Oxotetradecanoyl-[acp] + NADPH + H+ (R04566, EC 1.1.1.100). Catalysed by 3-oxoacyl-[acyl-carrier protein] reductase: fabG, ET464_03910, ET464_04945, ET464_12620, ET464_15485.
(23) (3R)-3-Hydroxytetradecanoyl-[acyl-carrier protein] <=> trans-Tetradec-2-enoyl-[acp]. (3R)-3-Hydroxytetradecanoyl-[acyl-carrier protein] <=> trans-Tetradec-2-enoyl-[acp] + H2O (R04568, EC 4.2.1.59). Catalysed by 3-hydroxyacyl-[acyl-carrier-protein] dehydratase: fabZ.
(24) trans-Tetradec-2-enoyl-[acp] <=> Tetradecanoyl-[acp]. Tetradecanoyl-[acp] + NAD+ <=> trans-Tetradec-2-enoyl-[acp] + NADH + H+ (R04966, EC 1.3.1.9). Catalysed by enoyl-[acyl-carrier protein] reductase I: fabI; enoyl-[acyl-carrier protein] reductase / trans-2-enoyl-CoA reductase (NAD+): ET464_08680. Alternatively: Tetradecanoyl-[acp] + NADP+ <=> trans-Tetradec-2-enoyl-[acp] + NADPH + H+ (R04967, EC 1.3.1.10). Catalysed by enoyl-[acyl-carrier protein] reductase I: fabI.
(25) Tetradecanoyl-[acp] + Malonyl-[acyl-carrier protein] <=> 3-Oxohexadecanoyl-[acp]. Tetradecanoyl-[acp] + Malonyl-[acyl-carrier protein] <=> 3-Oxohexadecanoyl-[acp] + CO2 + Acyl-carrier protein (R04968, EC 2.3.1.179). Catalysed by 3-oxoacyl-[acyl-carrier-protein] synthase II: fabF, ET464_06385, ET464_15635.
(26) 3-Oxohexadecanoyl-[acp] <=> (3R)-3-Hydroxypalmitoyl-[acyl-carrier protein]. (3R)-3-Hydroxypalmitoyl-[acyl-carrier protein] + NADP+ <=> 3-Oxohexadecanoyl-[acp] + NADPH + H+ (R04543, EC 1.1.1.100). Catalysed by 3-oxoacyl-[acyl-carrier protein] reductase: fabG, ET464_03910, ET464_04945, ET464_12620, ET464_15485.
(27) (3R)-3-Hydroxypalmitoyl-[acyl-carrier protein] <=> trans-Hexadec-2-enoyl-[acp]. (3R)-3-Hydroxypalmitoyl-[acyl-carrier protein] <=> trans-Hexadec-2-enoyl-[acp] + H2O (R04544, EC 4.2.1.59). Catalysed by 3-hydroxyacyl-[acyl-carrier-protein] dehydratase: fabZ.
(28) trans-Hexadec-2-enoyl-[acp] <=> Hexadecanoyl-[acp]. Hexadecanoyl-[acp] + NAD+ <=> trans-Hexadec-2-enoyl-[acp] + NADH + H+ (R04969, EC 1.3.1.9). Catalysed by enoyl-[acyl-carrier protein] reductase I: fabI; enoyl-[acyl-carrier protein] reductase / trans-2-enoyl-CoA reductase (NAD+): ET464_08680. Alternatively: Hexadecanoyl-[acp] + NADP+ <=> trans-Hexadec-2-enoyl-[acp] + NADPH + H+ (R04970, EC 1.3.1.10). Catalysed by enoyl-[acyl-carrier protein] reductase I: fabI.

[Citrate cycle (TCA cycle, Krebs cycle) (module M00009, complete in this genome)]
(1) Acetyl-CoA + Oxaloacetate <=> Citrate. Citrate + CoA <=> Acetyl-CoA + H2O + Oxaloacetate (R00351, EC 2.3.3.5). Catalysed by 2-methylcitrate synthase: citZ (ET464_00655).
(2) Citrate <=> Isocitrate. Citrate <=> cis-Aconitate + H2O (R01325, EC 4.2.1.3). Catalysed by aconitate hydratase A / 2-methylisocitrate dehydratase: acnA (ET464_17825). Then: Isocitrate <=> cis-Aconitate + H2O (R01900, EC 4.2.1.3). Catalysed by aconitate hydratase A / 2-methylisocitrate dehydratase: acnA. Alternatively: Citrate <=> Isocitrate (R01324, EC 4.2.1.3). Catalysed by aconitate hydratase A / 2-methylisocitrate dehydratase: acnA.
(3) Isocitrate <=> 2-Oxoglutarate. Isocitrate + NADP+ <=> Oxalosuccinate + NADPH + H+ (R01899, EC 1.1.1.42). Catalysed by isocitrate dehydrogenase: ET464_00660. Then: Oxalosuccinate <=> 2-Oxoglutarate + CO2 (R00268, EC 1.1.1.42). Catalysed by isocitrate dehydrogenase: ET464_00660. Alternatively: Isocitrate + NADP+ <=> 2-Oxoglutarate + CO2 + NADPH + H+ (R00267, EC 1.1.1.42). Catalysed by isocitrate dehydrogenase: ET464_00660.
(4) 2-Oxoglutarate + Enzyme N6-(lipoyl)lysine => [Dihydrolipoyllysine-residue succinyltransferase] S-succinyldihydrolipoyllysine. 2-Oxoglutarate + Thiamin diphosphate <=> 3-Carboxy-1-hydroxypropyl-ThPP + CO2 (R00621, EC 1.2.4.2). Catalysed by 2-oxoglutarate dehydrogenase E1 component: ET464_09990. Then: 3-Carboxy-1-hydroxypropyl-ThPP + Enzyme N6-(lipoyl)lysine <=> [Dihydrolipoyllysine-residue succinyltransferase] S-succinyldihydrolipoyllysine + Thiamin diphosphate (R03316, EC 1.2.4.2). Catalysed by 2-oxoglutarate dehydrogenase E1 component: ET464_09990. Alternatively: 2-Oxoglutarate + Enzyme N6-(lipoyl)lysine <=> [Dihydrolipoyllysine-residue succinyltransferase] S-succinyldihydrolipoyllysine + CO2 (R01700, EC 1.2.4.2). Catalysed by 2-oxoglutarate dehydrogenase E1 component: ET464_09990.
(5) [Dihydrolipoyllysine-residue succinyltransferase] S-succinyldihydrolipoyllysine => Succinyl-CoA + Enzyme N6-(dihydrolipoyl)lysine. Succinyl-CoA + Enzyme N6-(dihydrolipoyl)lysine <=> CoA + [Dihydrolipoyllysine-residue succinyltransferase] S-succinyldihydrolipoyllysine (R02570, EC 2.3.1.61). Catalysed by 2-oxoglutarate dehydrogenase E2 component (dihydrolipoamide succinyltransferase): odhB (ET464_09985).
(6) Enzyme N6-(dihydrolipoyl)lysine <=> Enzyme N6-(lipoyl)lysine. Enzyme N6-(dihydrolipoyl)lysine + NAD+ <=> Enzyme N6-(lipoyl)lysine + NADH + H+ (R07618, EC 1.8.1.4). Catalysed by dihydrolipoyl dehydrogenase: lpdA (ET464_06075), lpdA (ET464_07280).
* Alternative to steps 4-5: 2-Oxoglutarate <=> Succinyl-CoA. 2 Reduced ferredoxin + Succinyl-CoA + CO2 + 2 H+ <=> 2 Oxidized ferredoxin + 2-Oxoglutarate + CoA (R01197, EC 1.2.7.11, 1.2.7.3). Catalysed by 2-oxoglutarate/2-oxoacid ferredoxin oxidoreductase subunit alpha: ET464_03975; 2-oxoglutarate/2-oxoacid ferredoxin oxidoreductase subunit beta: ET464_03980.
(7) Succinyl-CoA <=> Succinate. ATP + Succinate + CoA <=> ADP + Orthophosphate + Succinyl-CoA (R00405, EC 6.2.1.5). Catalysed by succinyl-CoA synthetase alpha subunit: sucD (ET464_03515); succinyl-CoA synthetase beta subunit: ET464_03510.
(8) Succinate <=> Fumarate. Quinone + Succinate <=> Hydroquinone + Fumarate (R02164, EC 1.3.5.1). Catalysed by succinate dehydrogenase flavoprotein subunit: sdhA (ET464_19575); succinate dehydrogenase iron-sulfur subunit: sdhB (ET464_19580); succinate dehydrogenase cytochrome b subunit: ET464_19570.
(9) Fumarate <=> (S)-Malate. (S)-Malate <=> Fumarate + H2O (R01082, EC 4.2.1.2). Catalysed by fumarate hydratase, class II: fumC (ET464_12595).
(10) (S)-Malate <=> Oxaloacetate. (S)-Malate + NAD+ <=> Oxaloacetate + NADH + H+ (R00342, EC 1.1.1.37). Catalysed by malate dehydrogenase: mdh (ET464_00665). Alternatively: (S)-Malate + Quinone <=> Oxaloacetate + Hydroquinone (R00361, EC 1.1.5.4). Catalysed by malate dehydrogenase (quinone): ET464_15490.

[Tetrahydrofolate biosynthesis, GTP => THF (module M00126, complete in this genome)]
(1) GTP <=> Formamidopyrimidine nucleoside triphosphate. GTP + H2O <=> Formamidopyrimidine nucleoside triphosphate (R00428, EC 3.5.4.16). Catalysed by GTP cyclohydrolase IA: folE (ET464_12480).
(2) Formamidopyrimidine nucleoside triphosphate <=> 2,5-Diaminopyrimidine nucleoside triphosphate. Formamidopyrimidine nucleoside triphosphate + H2O <=> 2,5-Diaminopyrimidine nucleoside triphosphate + Formate (R05046, EC 3.5.4.16). Catalysed by GTP cyclohydrolase IA: folE.
(3) 2,5-Diaminopyrimidine nucleoside triphosphate <=> 2,5-Diamino-6-(5'-triphosphoryl-3',4'-trihydroxy-2'-oxopentyl)-amino-4-oxopyrimidine (R05048, EC 3.5.4.16). Catalysed by GTP cyclohydrolase IA: folE.
(4) 2,5-Diamino-6-(5'-triphosphoryl-3',4'-trihydroxy-2'-oxopentyl)-amino-4-oxopyrimidine <=> 7,8-Dihydroneopterin 3'-triphosphate. 7,8-Dihydroneopterin 3'-triphosphate + H2O <=> 2,5-Diamino-6-(5'-triphosphoryl-3',4'-trihydroxy-2'-oxopentyl)-amino-4-oxopyrimidine (R04639, EC 3.5.4.16). Catalysed by GTP cyclohydrolase IA: folE.
(5) 7,8-Dihydroneopterin 3'-triphosphate <=> Dihydroneopterin phosphate. Reaction R04638. No gene is listed for this step.
(6) Dihydroneopterin phosphate <=> 7,8-Dihydroneopterin. Reaction R04621. No gene is listed for this step.
* Alternative to steps 5-6: 7,8-Dihydroneopterin 3'-triphosphate <=> 7,8-Dihydroneopterin. 7,8-Dihydroneopterin 3'-triphosphate + 3 H2O <=> 7,8-Dihydroneopterin + 3 Orthophosphate (R04620, EC 3.1.3.1). Catalysed by alkaline phosphatase: ET464_06420.
(7) 7,8-Dihydroneopterin <=> 6-(Hydroxymethyl)-7,8-dihydropterin. 7,8-Dihydroneopterin <=> Glycolaldehyde + 6-(Hydroxymethyl)-7,8-dihydropterin (R03504, EC 4.1.2.25). Catalysed by 7,8-dihydroneopterin aldolase/epimerase/oxygenase: folB (ET464_14480).
(8) 6-(Hydroxymethyl)-7,8-dihydropterin <=> 6-Hydroxymethyl-7,8-dihydropterin diphosphate. ATP + 6-(Hydroxymethyl)-7,8-dihydropterin <=> AMP + 6-Hydroxymethyl-7,8-dihydropterin diphosphate (R03503, EC 2.7.6.3). Catalysed by 2-amino-4-hydroxy-6-hydroxymethyldihydropteridine diphosphokinase: folK (ET464_14475).
(9) From the product of step 7: 6-(Hydroxymethyl)-7,8-dihydropterin <=> Dihydropteroate. 6-(Hydroxymethyl)-7,8-dihydropterin + 4-Aminobenzoate <=> Dihydropteroate + H2O (R03066, EC 2.5.1.15). Catalysed by dihydropteroate synthase: folP (ET464_14485).
(10) From the product of step 8: 6-Hydroxymethyl-7,8-dihydropterin diphosphate <=> Dihydropteroate. 6-Hydroxymethyl-7,8-dihydropterin diphosphate + 4-Aminobenzoate <=> Diphosphate + Dihydropteroate (R03067, EC 2.5.1.15). Catalysed by dihydropteroate synthase: folP.
(11) Dihydropteroate <=> Dihydrofolate. ATP + Dihydropteroate + L-Glutamate <=> ADP + Orthophosphate + Dihydrofolate (R02237, EC 6.3.2.12, 6.3.2.17). Catalysed by dihydrofolate synthase / folylpolyglutamate synthase: ET464_00895.
(12) Dihydrofolate <=> Tetrahydrofolate. Tetrahydrofolate + NAD+ <=> Dihydrofolate + NADH + H+ (R00936, EC 1.5.1.3). Catalysed by dihydrofolate reductase: ET464_06060. Alternatively: Tetrahydrofolate + NADP+ <=> Dihydrofolate + NADPH + H+ (R00939, EC 1.5.1.3). Catalysed by dihydrofolate reductase: ET464_06060.

[Pentose phosphate pathway (Pentose phosphate cycle) (module M00004, complete in this genome)]
(1) beta-D-Glucose 6-phosphate <=> D-Glucono-1,5-lactone 6-phosphate. beta-D-Glucose 6-phosphate + NADP+ <=> D-Glucono-1,5-lactone 6-phosphate + NADPH + H+ (R02736, EC 1.1.1.363, 1.1.1.49). Catalysed by glucose-6-phosphate 1-dehydrogenase: ET464_08725, ET464_10715. Alternatively: beta-D-Glucose 6-phosphate + NAD+ <=> D-Glucono-1,5-lactone 6-phosphate + NADH + H+ (R10907, EC 1.1.1.363). Catalysed by glucose-6-phosphate 1-dehydrogenase: ET464_08725, ET464_10715.
(2) D-Glucono-1,5-lactone 6-phosphate <=> 6-Phospho-D-gluconate. D-Glucono-1,5-lactone 6-phosphate + H2O <=> 6-Phospho-D-gluconate (R02035, EC 3.1.1.31). Catalysed by 6-phosphogluconolactonase: ET464_13130, ET464_18550.
(3) 6-Phospho-D-gluconate <=> D-Ribulose 5-phosphate. 6-Phospho-D-gluconate + NADP+ <=> D-Ribulose 5-phosphate + CO2 + NADPH + H+ (R01528, EC 1.1.1.44). Catalysed by 6-phosphogluconate dehydrogenase: gndA (ET464_02855), gnd (ET464_08715). Alternatively: 6-Phospho-D-gluconate + NAD+ <=> D-Ribulose 5-phosphate + CO2 + NADH + H+ (R10221, EC 1.1.1.343). Catalysed by 6-phosphogluconate dehydrogenase: gndA, gnd.
(4) D-Ribulose 5-phosphate <=> D-Xylulose 5-phosphate (R01529, EC 5.1.3.1). Catalysed by ribulose-phosphate 3-epimerase: ET464_03190.
(5) From the product of step 3: D-Ribulose 5-phosphate <=> D-Ribose 5-phosphate. D-Ribose 5-phosphate <=> D-Ribulose 5-phosphate (R01056, EC 5.3.1.6). Catalysed by ribose 5-phosphate isomerase A: rpiA (ET464_05875).
(6) D-Ribose 5-phosphate + D-Xylulose 5-phosphate <=> Sedoheptulose 7-phosphate + D-Glyceraldehyde 3-phosphate. Sedoheptulose 7-phosphate + D-Glyceraldehyde 3-phosphate <=> D-Ribose 5-phosphate + D-Xylulose 5-phosphate (R01641, EC 2.2.1.1). Catalysed by transketolase: tkt (ET464_08720), tkt (ET464_10290).
(7) Sedoheptulose 7-phosphate + D-Glyceraldehyde 3-phosphate <=> D-Erythrose 4-phosphate + D-Fructose 6-phosphate (R08575, EC 2.2.1.2). Catalysed by transaldolase: fsa (ET464_08710).
(8) D-Erythrose 4-phosphate + D-Xylulose 5-phosphate <=> D-Fructose 6-phosphate + D-Glyceraldehyde 3-phosphate. D-Fructose 6-phosphate + D-Glyceraldehyde 3-phosphate <=> D-Erythrose 4-phosphate + D-Xylulose 5-phosphate (R01067, EC 2.2.1.1). Catalysed by transketolase: tkt.
(9) D-Fructose 6-phosphate <=> alpha-D-Glucose 6-phosphate. alpha-D-Glucose 6-phosphate <=> D-Fructose 6-phosphate (R13199, EC 5.3.1.9). Catalysed by glucose-6-phosphate isomerase: ET464_10260.
(10) alpha-D-Glucose 6-phosphate <=> beta-D-Glucose 6-phosphate (R02739, EC 5.3.1.9). Catalysed by glucose-6-phosphate isomerase: ET464_10260.

[Valine/isoleucine biosynthesis, pyruvate => valine / 2-oxobutanoate => isoleucine (module M00019, complete in this genome)]
(1) Pyruvate <=> (S)-2-Acetolactate. (S)-2-Acetolactate + CO2 <=> 2 Pyruvate (R00226, EC 2.2.1.6). Catalysed by acetolactate synthase I/II/III large subunit: ilvB (ET464_10040); acetolactate synthase I/III small subunit: ilvN (ET464_10035).
(2) (S)-2-Acetolactate <=> 3-Hydroxy-3-methyl-2-oxobutanoic acid (R05071, EC 1.1.1.86). Catalysed by ketol-acid reductoisomerase: ilvC (ET464_10030).
(3) 3-Hydroxy-3-methyl-2-oxobutanoic acid => (R)-2,3-Dihydroxy-3-methylbutanoate. (R)-2,3-Dihydroxy-3-methylbutanoate + NADP+ <=> 3-Hydroxy-3-methyl-2-oxobutanoic acid + NADPH + H+ (R04440, EC 1.1.1.86). Catalysed by ketol-acid reductoisomerase: ilvC.
* Alternative to steps 2-3: (S)-2-Acetolactate => (R)-2,3-Dihydroxy-3-methylbutanoate. (R)-2,3-Dihydroxy-3-methylbutanoate + NADP+ <=> (S)-2-Acetolactate + NADPH + H+ (R04439, EC 1.1.1.86). Catalysed by ketol-acid reductoisomerase: ilvC.
(4) (R)-2,3-Dihydroxy-3-methylbutanoate <=> 3-Methyl-2-oxobutanoic acid. (R)-2,3-Dihydroxy-3-methylbutanoate <=> 3-Methyl-2-oxobutanoic acid + H2O (R04441, EC 4.2.1.9). Catalysed by dihydroxy-acid dehydratase: ilvD (ET464_01255).
(5) 3-Methyl-2-oxobutanoic acid <=> L-Valine. L-Valine + 2-Oxoglutarate <=> 3-Methyl-2-oxobutanoic acid + L-Glutamate (R01214, EC 2.6.1.42). Catalysed by branched-chain amino acid aminotransferase: ET464_15800.
(6) New starting compound: 2-Oxobutanoate <=> (S)-2-Aceto-2-hydroxybutanoate. Pyruvate + 2-Oxobutanoate <=> (S)-2-Aceto-2-hydroxybutanoate + CO2 (R08648, EC 2.2.1.6). Catalysed by acetolactate synthase I/II/III large subunit: ilvB; acetolactate synthase I/III small subunit: ilvN.
(7) (S)-2-Aceto-2-hydroxybutanoate <=> (R)-3-Hydroxy-3-methyl-2-oxopentanoate (R05069, EC 1.1.1.86). Catalysed by ketol-acid reductoisomerase: ilvC.
(8) (R)-3-Hydroxy-3-methyl-2-oxopentanoate => (R)-2,3-Dihydroxy-3-methylpentanoate. (R)-2,3-Dihydroxy-3-methylpentanoate + NADP+ <=> (R)-3-Hydroxy-3-methyl-2-oxopentanoate + NADPH + H+ (R05068, EC 1.1.1.86). Catalysed by ketol-acid reductoisomerase: ilvC.
(9) (R)-2,3-Dihydroxy-3-methylpentanoate <=> (S)-3-Methyl-2-oxopentanoic acid. (R)-2,3-Dihydroxy-3-methylpentanoate <=> (S)-3-Methyl-2-oxopentanoic acid + H2O (R05070, EC 4.2.1.9). Catalysed by dihydroxy-acid dehydratase: ilvD.
(10) (S)-3-Methyl-2-oxopentanoic acid <=> L-Isoleucine. L-Isoleucine + 2-Oxoglutarate <=> (S)-3-Methyl-2-oxopentanoic acid + L-Glutamate (R02199, EC 2.6.1.42). Catalysed by branched-chain amino acid aminotransferase: ET464_15800.

[De novo purine biosynthesis, PRPP + glutamine => IMP (module M00048, complete in this genome)]
(1) 5-Phospho-alpha-D-ribose 1-diphosphate + L-Glutamine <=> 5-Phosphoribosylamine. 5-Phosphoribosylamine + Diphosphate + L-Glutamate <=> L-Glutamine + 5-Phospho-alpha-D-ribose 1-diphosphate + H2O (R01072, EC 2.4.2.14). Catalysed by amidophosphoribosyltransferase: ET464_12190.
(2) 5-Phosphoribosylamine <=> 5'-Phosphoribosylglycinamide. ATP + 5-Phosphoribosylamine + Glycine <=> ADP + Orthophosphate + 5'-Phosphoribosylglycinamide (R04144, EC 6.3.4.13). Catalysed by phosphoribosylamine---glycine ligase: purD (ET464_12170).
(3) 5'-Phosphoribosylglycinamide <=> 5'-Phosphoribosyl-N-formylglycinamide. 10-Formyltetrahydrofolate + 5'-Phosphoribosylglycinamide <=> Tetrahydrofolate + 5'-Phosphoribosyl-N-formylglycinamide (R04325, EC 2.1.2.2). Catalysed by phosphoribosylglycinamide formyltransferase 1: ET464_12180.
(4) 5'-Phosphoribosyl-N-formylglycinamide <=> 2-(Formamido)-N1-(5'-phosphoribosyl)acetamidine. ATP + 5'-Phosphoribosyl-N-formylglycinamide + L-Glutamine + H2O <=> ADP + Orthophosphate + 2-(Formamido)-N1-(5'-phosphoribosyl)acetamidine + L-Glutamate (R04463, EC 6.3.5.3). Catalysed by phosphoribosylformylglycinamidine synthase subunit PurS: purS (ET464_12205); phosphoribosylformylglycinamidine synthase subunit PurQ / glutaminase: purQ (ET464_12200); phosphoribosylformylglycinamidine synthase subunit PurL: purL (ET464_12195).
(5) 2-(Formamido)-N1-(5'-phosphoribosyl)acetamidine <=> Aminoimidazole ribotide. ATP + 2-(Formamido)-N1-(5'-phosphoribosyl)acetamidine <=> ADP + Orthophosphate + Aminoimidazole ribotide (R04208, EC 6.3.3.1). Catalysed by phosphoribosylformylglycinamidine cyclo-ligase: ET464_12185.
(6) Aminoimidazole ribotide <=> 5-Carboxyamino-1-(5-phospho-D-ribosyl)imidazole. ATP + Aminoimidazole ribotide + HCO3- <=> ADP + Orthophosphate + 5-Carboxyamino-1-(5-phospho-D-ribosyl)imidazole (R07404, EC 6.3.4.18). Catalysed by 5-(carboxyamino)imidazole ribonucleotide synthase: purK (ET464_12220).
(7) 5-Carboxyamino-1-(5-phospho-D-ribosyl)imidazole <=> 1-(5-Phospho-D-ribosyl)-5-amino-4-imidazolecarboxylate (R07405, EC 5.4.99.18). Catalysed by 5-(carboxyamino)imidazole ribonucleotide mutase: purE (ET464_12225).
(8) 1-(5-Phospho-D-ribosyl)-5-amino-4-imidazolecarboxylate <=> 1-(5'-Phosphoribosyl)-5-amino-4-(N-succinocarboxamide)-imidazole. ATP + 1-(5-Phospho-D-ribosyl)-5-amino-4-imidazolecarboxylate + L-Aspartate <=> ADP + Orthophosphate + 1-(5'-Phosphoribosyl)-5-amino-4-(N-succinocarboxamide)-imidazole (R04591, EC 6.3.2.6). Catalysed by phosphoribosylaminoimidazole-succinocarboxamide synthase: ET464_12210.
(9) 1-(5'-Phosphoribosyl)-5-amino-4-(N-succinocarboxamide)-imidazole <=> 1-(5'-Phosphoribosyl)-5-amino-4-imidazolecarboxamide. 1-(5'-Phosphoribosyl)-5-amino-4-(N-succinocarboxamide)-imidazole <=> Fumarate + 1-(5'-Phosphoribosyl)-5-amino-4-imidazolecarboxamide (R04559, EC 4.3.2.2). Catalysed by adenylosuccinate lyase: purB (ET464_12215).
(10) 1-(5'-Phosphoribosyl)-5-amino-4-imidazolecarboxamide <=> 1-(5'-Phosphoribosyl)-5-formamido-4-imidazolecarboxamide. 10-Formyltetrahydrofolate + 1-(5'-Phosphoribosyl)-5-amino-4-imidazolecarboxamide <=> Tetrahydrofolate + 1-(5'-Phosphoribosyl)-5-formamido-4-imidazolecarboxamide (R04560, EC 2.1.2.3). Catalysed by phosphoribosylaminoimidazolecarboxamide formyltransferase / IMP cyclohydrolase: purH (ET464_12175).
(11) 1-(5'-Phosphoribosyl)-5-formamido-4-imidazolecarboxamide <=> IMP. IMP + H2O <=> 1-(5'-Phosphoribosyl)-5-formamido-4-imidazolecarboxamide (R01127, EC 3.5.4.10). Catalysed by phosphoribosylaminoimidazolecarboxamide formyltransferase / IMP cyclohydrolase: purH.

[Histidine biosynthesis, PRPP => histidine (module M00026, complete in this genome)]
(1) 5-Phospho-alpha-D-ribose 1-diphosphate <=> 1-(5-Phospho-D-ribosyl)-ATP. 1-(5-Phospho-D-ribosyl)-ATP + Diphosphate <=> ATP + 5-Phospho-alpha-D-ribose 1-diphosphate (R01071, EC 2.4.2.17). Catalysed by ATP phosphoribosyltransferase: ET464_13935; ATP phosphoribosyltransferase regulatory subunit: ET464_13940.
(2) 1-(5-Phospho-D-ribosyl)-ATP <=> Phosphoribosyl-AMP. 1-(5-Phospho-D-ribosyl)-ATP + H2O <=> Phosphoribosyl-AMP + Diphosphate (R04035, EC 3.6.1.31). Catalysed by phosphoribosyl-AMP cyclohydrolase / phosphoribosyl-ATP pyrophosphohydrolase: ET464_13905.
(3) Phosphoribosyl-AMP <=> 5-(5-Phospho-D-ribosylaminoformimino)-1-(5-phosphoribosyl)-imidazole-4-carboxamide. Phosphoribosyl-AMP + H2O <=> 5-(5-Phospho-D-ribosylaminoformimino)-1-(5-phosphoribosyl)-imidazole-4-carboxamide (R04037, EC 3.5.4.19). Catalysed by phosphoribosyl-AMP cyclohydrolase / phosphoribosyl-ATP pyrophosphohydrolase: ET464_13905.
(4) 5-(5-Phospho-D-ribosylaminoformimino)-1-(5-phosphoribosyl)-imidazole-4-carboxamide <=> N-(5'-Phospho-D-1'-ribulosylformimino)-5-amino-1-(5''-phospho-D-ribosyl)-4-imidazolecarboxamide (R04640, EC 5.3.1.16). Catalysed by phosphoribosylformimino-5-aminoimidazole carboxamide ribotide isomerase: hisA (ET464_13915).
(5) N-(5'-Phospho-D-1'-ribulosylformimino)-5-amino-1-(5''-phospho-D-ribosyl)-4-imidazolecarboxamide <=> D-erythro-1-(Imidazol-4-yl)glycerol 3-phosphate. N-(5'-Phospho-D-1'-ribulosylformimino)-5-amino-1-(5''-phospho-D-ribosyl)-4-imidazolecarboxamide + L-Glutamine <=> D-erythro-1-(Imidazol-4-yl)glycerol 3-phosphate + 1-(5'-Phosphoribosyl)-5-amino-4-imidazolecarboxamide + L-Glutamate (R04558, EC 4.3.2.10). Catalysed by imidazole glycerol-phosphate synthase subunit HisF: hisF (ET464_13910); imidazole glycerol-phosphate synthase subunit HisH: hisH (ET464_13920).
(6) D-erythro-1-(Imidazol-4-yl)glycerol 3-phosphate <=> 3-(Imidazol-4-yl)-2-oxopropyl phosphate. D-erythro-1-(Imidazol-4-yl)glycerol 3-phosphate <=> 3-(Imidazol-4-yl)-2-oxopropyl phosphate + H2O (R03457, EC 4.2.1.19). Catalysed by imidazoleglycerol-phosphate dehydratase: hisB (ET464_13925).
(7) 3-(Imidazol-4-yl)-2-oxopropyl phosphate <=> L-Histidinol phosphate. L-Histidinol phosphate + 2-Oxoglutarate <=> 3-(Imidazol-4-yl)-2-oxopropyl phosphate + L-Glutamate (R03243, EC 2.6.1.9). Catalysed by histidinol-phosphate aminotransferase: ET464_06825, ET464_16115.
(8) L-Histidinol phosphate <=> L-Histidinol. L-Histidinol phosphate + H2O <=> L-Histidinol + Orthophosphate (R03013, EC 3.1.3.15). Catalysed by histidinol-phosphatase (PHP family): hisJ (ET464_11545), ET464_19590.
(9) L-Histidinol <=> L-Histidinal. L-Histidinol + NAD+ <=> L-Histidinal + NADH + H+ (R03012, EC 1.1.1.23). Catalysed by histidinol dehydrogenase: hisD (ET464_11885).
(10) L-Histidinal <=> L-Histidine. L-Histidinal + H2O + NAD+ <=> L-Histidine + NADH + H+ (R01163, EC 1.1.1.23). Catalysed by histidinol dehydrogenase: hisD.

[Glycolysis (Embden-Meyerhof pathway), glucose => pyruvate (module M00001, complete in this genome)]
(1) alpha-D-Glucose <=> alpha-D-Glucose 6-phosphate. ATP + alpha-D-Glucose <=> ADP + alpha-D-Glucose 6-phosphate (R01786, EC 2.7.1.2). Catalysed by glucokinase: ET464_13880.
(2) alpha-D-Glucose 6-phosphate <=> D-Fructose 6-phosphate. Reaction R13199 (ET464_10260), as in step 9 of module M00004.
(3) D-Fructose 6-phosphate <=> D-Fructose 1,6-bisphosphate. ATP + D-Fructose 6-phosphate <=> ADP + D-Fructose 1,6-bisphosphate (R00756, EC 2.7.1.11). Catalysed by 6-phosphofructokinase 1: pfkA (ET464_08320).
(4) D-Fructose 1,6-bisphosphate <=> Glycerone phosphate + D-Glyceraldehyde 3-phosphate (R01068, EC 4.1.2.13). Catalysed by fructose-bisphosphate aldolase, class I: ET464_09040; fructose-bisphosphate aldolase, class II: fba (ET464_14095).
(5) Glycerone phosphate <=> D-Glyceraldehyde 3-phosphate. D-Glyceraldehyde 3-phosphate <=> Glycerone phosphate (R01015, EC 5.3.1.1). Catalysed by triosephosphate isomerase (TIM): ET464_13830.
